One subsystem of AGORA2 Streptococcus salivarius PS4, a genome-scale metabolic model of Streptococcus salivarius PS4, version 2.01: 8 reactions and 12 genes.

1. 2-dehydro-3-deoxy-6-phosphogalactonate aldolase, EC 4.1.2.21
   2-Dehydro-3-deoxy-D-galactonate 6-phosphate ⇌ Glyceraldehyde 3-phosphate + Pyruvate  (cytosol)
   Genes: PS4_RS01435 or WP_002887700.1

2. UTP-Glucose-1-Phosphate Uridylyltransferase, EC 2.7.7.9
   D-Glucose 1-phosphate + proton + UTP ⇌ Diphosphate + UDPglucose  (cytosol)
   Genes: WP_002888695.1 or PS4_RS05435

3. UDPglucose 4-Epimerase, EC 5.1.3.2
   UDPglucose ⇌ UDP-D-galactose(2-)  (cytosol)
   Genes: PS4_RS02450

4. Galactose-1-Phosphate Uridylyltransferase, EC 2.7.7.10, 2.7.7.64
   D-galactopyranose 1-phosphate + proton + UTP ⇌ Diphosphate + UDP-D-galactose(2-)  (cytosol)
   Genes: WP_002888053.1 or PS4_RS02455

5. 3-Ketolactose galactohydrolase
   3-Ketolactose + Water ⇌ 3-Keto-beta-D-galactose + beta D-glucose  (cytosol)
   Genes: PS4_RS02435 or WP_002888042.1

6. b-galactosidase, EC 3.2.1.23
   Water + Lactose → D-Galactose + D-glucose  (cytosol)
   Genes: (PS4_RS02435 or WP_002888042.1) or (WP_002888042.1 or PS4_RS02435)

7. Galactokinase, EC 2.7.1.6
   ATP + D-Galactose → ADP + D-galactopyranose 1-phosphate + proton  (cytosol)
   Genes: WP_002888055.1 or PS4_RS02460

8. 1,4-Lactone hydroxyacylhydrolase
   1,4-Lactone + Water ⇌ 4-Hydroxyacid + proton  (cytosol)
   Genes: WP_002887360.1

Genes: PS4_RS01435, WP_002887700.1, WP_002888055.1, PS4_RS02460, WP_002888053.1, PS4_RS02455, WP_002888695.1, PS4_RS05435, PS4_RS02435, WP_002888042.1, WP_002887360.1, PS4_RS02450

Subsystem: Galactose metabolism